Lactobacillus plantarum strain CNW10 (Tjmoutinho/Lactobacillus): Ubiquinone and other terpenoid-quinone biosynthesis
Organism: Lactiplantibacillus plantarum
7 reactions and 7 genes.
The model file names no subsystems; reactions are grouped by the subsystem or pathway that their identifiers have in BiGG, VMH, KEGG or MetaCyc, so a group may be only a fragment of its pathway.

1. L-Tyrosine:2-oxoglutarate aminotransferase (rxn00527_c), EC 2.6.1.1, 2.6.1.5, 2.6.1.57
   2-Oxoglutarate + L-Tyrosine ⇌ L-Glutamate + p-hydroxyphenylpyruvate  (cytosol)
   Genes: (1590_._202_._peg_._221 or 1590_._202_._peg_._222 or 1590_._202_._peg_._2791 or 1590_._202_._peg_._368 or 1590_._202_._peg_._370 or 1590_._202_._peg_._984) or 1590_._202_._peg_._2277

2. rxn03397_c, EC 2.1.1.201
   S-Adenosyl-L-methionine + 2-Octaprenyl-6-methoxy-1,4-benzoquinone → S-Adenosyl-homocysteine + H+ + 2-Octaprenyl-3-methyl-6-methoxy-1,4-benzoquinone  (cytosol)

3. 2-Octaprenyl-3-methyl-6-methoxy-1,4-benzoquinone ,NADPH2:oxygen oxidoreductase (rxn04139_c), EC 1.14.13.-
   NADPH + O2 + H+ + 2-Octaprenyl-3-methyl-6-methoxy-1,4-benzoquinone → H2O + NADP + 2-Octaprenyl-3-methyl-5-hydroxy-6-methoxy-1,4-benzoquinone  (cytosol)

4. 3-demethylubiquinone-9 3-o-methyltransferase (rxn11946_c), EC 2.1.1.64
   S-Adenosyl-L-methionine + 2-Octaprenyl-3-methyl-5-hydroxy-6-methoxy-1,4-benzoquinone → S-Adenosyl-homocysteine + H+ + Ubiquinone-8  (cytosol)

5. S-adenosyl-L-methionine:3-(all-trans-octaprenyl)benzene-1,2-diol 2-O-methyltransferase (rxn03395_c), EC 2.1.1.222
   S-Adenosyl-L-methionine + 2-Octaprenyl-6-hydroxyphenol → S-Adenosyl-homocysteine + H+ + 2-Octaprenyl-6-methoxyphenol  (cytosol)

6. all-trans-octaprenyl-diphosphate:4-hydroxybenzoate 3-octaprenyltransferase (rxn03893_c), EC 2.5.1.-, 2.5.1.39
   4-Hydroxybenzoate + Farnesylfarnesylgeraniol → PPi + H+ + 3-Octaprenyl-4-hydroxybenzoate  (cytosol)

7. 3-octaprenyl-4-hydroxybenzoate carboxy-lyase (rxn03393_c), EC 4.1.1.-
   H+ + 3-Octaprenyl-4-hydroxybenzoate → CO2 + 2-Octaprenylphenol  (cytosol)